Fatty acid metabolism - Aeromonas jandaei
KEGG pathway ajd01212
Organism: Aeromonas jandaei (Prokaryotes > Bacteria > other Gammaproteobacteria > Aeromonas)
Derived from the reference map by orthology, which does not show that the pathway is active here.
Only part of this genome's gene assignments is listed here.
Class: Pathway map

## Fatty acid biosynthesis, elongation (module M00083, complete in this genome)
(1) Acetyl-[acyl-carrier protein] + Malonyl-[acyl-carrier protein] => Acetoacetyl-[acp]. Acetyl-[acyl-carrier protein] + Malonyl-[acyl-carrier protein] <=> Acetoacetyl-[acp] + CO2 + Acyl-carrier protein (R04355, EC 2.3.1.179, 2.3.1.41). Catalysed by 3-oxoacyl-[acyl-carrier-protein] synthase I: fabB (I6H43_00940), I6H43_15110; 3-oxoacyl-[acyl-carrier-protein] synthase II: fabF (I6H43_00060), I6H43_15095.
(2) Acetoacetyl-[acp] => (3R)-3-Hydroxybutanoyl-[acyl-carrier protein]. (3R)-3-Hydroxybutanoyl-[acyl-carrier protein] + NADP+ <=> Acetoacetyl-[acp] + NADPH + H+ (R04533, EC 1.1.1.100). Catalysed by 3-oxoacyl-[acyl-carrier protein] reductase: fabG (I6H43_00050), I6H43_02520, fabG (I6H43_15100), I6H43_20470.
(3) (3R)-3-Hydroxybutanoyl-[acyl-carrier protein] => But-2-enoyl-[acyl-carrier protein]. (3R)-3-Hydroxybutanoyl-[acyl-carrier protein] <=> But-2-enoyl-[acyl-carrier protein] + H2O (R04428, EC 4.2.1.59). Catalysed by 3-hydroxyacyl-[acyl-carrier protein] dehydratase / trans-2-decenoyl-[acyl-carrier protein] isomerase: fabA (I6H43_00250); 3-hydroxyacyl-[acyl-carrier-protein] dehydratase: fabZ (I6H43_05300).
(4) But-2-enoyl-[acyl-carrier protein] => Butyryl-[acp]. Butyryl-[acp] + NAD+ <=> But-2-enoyl-[acyl-carrier protein] + NADH + H+ (R04429, EC 1.3.1.9). Catalysed by enoyl-[acyl-carrier protein] reductase / trans-2-enoyl-CoA reductase (NAD+): I6H43_10920, I6H43_18150.
(5) Butyryl-[acp] + Malonyl-[acyl-carrier protein] => 3-Oxohexanoyl-[acp]. Butyryl-[acp] + Malonyl-[acyl-carrier protein] <=> 3-Oxohexanoyl-[acp] + CO2 + Acyl-carrier protein (R04952, EC 2.3.1.179, 2.3.1.41). Catalysed by 3-oxoacyl-[acyl-carrier-protein] synthase I: fabB, I6H43_15110; 3-oxoacyl-[acyl-carrier-protein] synthase II: fabF, I6H43_15095.
(6) 3-Oxohexanoyl-[acp] => (3R)-3-Hydroxyhexanoyl-[acyl-carrier protein]. (3R)-3-Hydroxyhexanoyl-[acyl-carrier protein] + NADP+ <=> 3-Oxohexanoyl-[acp] + NADPH + H+ (R04953, EC 1.1.1.100). Catalysed by 3-oxoacyl-[acyl-carrier protein] reductase: fabG, I6H43_02520, I6H43_20470.
(7) (3R)-3-Hydroxyhexanoyl-[acyl-carrier protein] => trans-Hex-2-enoyl-[acp]. (3R)-3-Hydroxyhexanoyl-[acyl-carrier protein] <=> trans-Hex-2-enoyl-[acp] + H2O (R04954, EC 4.2.1.59). Catalysed by 3-hydroxyacyl-[acyl-carrier protein] dehydratase / trans-2-decenoyl-[acyl-carrier protein] isomerase: fabA; 3-hydroxyacyl-[acyl-carrier-protein] dehydratase: fabZ.
(8) trans-Hex-2-enoyl-[acp] => Hexanoyl-[acp]. Hexanoyl-[acp] + NAD+ <=> trans-Hex-2-enoyl-[acp] + NADH + H+ (R04955, EC 1.3.1.9). Catalysed by enoyl-[acyl-carrier protein] reductase / trans-2-enoyl-CoA reductase (NAD+): I6H43_10920, I6H43_18150.
(9) Hexanoyl-[acp] + Malonyl-[acyl-carrier protein] => 3-Oxooctanoyl-[acp]. Hexanoyl-[acp] + Malonyl-[acyl-carrier protein] <=> 3-Oxooctanoyl-[acp] + CO2 + Acyl-carrier protein (R04957, EC 2.3.1.179, 2.3.1.41). Catalysed by 3-oxoacyl-[acyl-carrier-protein] synthase I: fabB, I6H43_15110; 3-oxoacyl-[acyl-carrier-protein] synthase II: fabF, I6H43_15095.
(10) 3-Oxooctanoyl-[acp] => (3R)-3-Hydroxyoctanoyl-[acyl-carrier protein]. (3R)-3-Hydroxyoctanoyl-[acyl-carrier protein] + NADP+ <=> 3-Oxooctanoyl-[acp] + NADPH + H+ (R04536, EC 1.1.1.100). Catalysed by 3-oxoacyl-[acyl-carrier protein] reductase: fabG, I6H43_02520, I6H43_20470.
(11) (3R)-3-Hydroxyoctanoyl-[acyl-carrier protein] => trans-Oct-2-enoyl-[acp]. (3R)-3-Hydroxyoctanoyl-[acyl-carrier protein] <=> trans-Oct-2-enoyl-[acp] + H2O (R04537, EC 4.2.1.59). Catalysed by 3-hydroxyacyl-[acyl-carrier protein] dehydratase / trans-2-decenoyl-[acyl-carrier protein] isomerase: fabA; 3-hydroxyacyl-[acyl-carrier-protein] dehydratase: fabZ.
(12) trans-Oct-2-enoyl-[acp] => Octanoyl-[acp]. Octanoyl-[acp] + NAD+ <=> trans-Oct-2-enoyl-[acp] + NADH + H+ (R04958, EC 1.3.1.9). Catalysed by enoyl-[acyl-carrier protein] reductase / trans-2-enoyl-CoA reductase (NAD+): I6H43_10920, I6H43_18150.
(13) Octanoyl-[acp] + Malonyl-[acyl-carrier protein] => 3-Oxodecanoyl-[acp]. Octanoyl-[acp] + Malonyl-[acyl-carrier protein] <=> 3-Oxodecanoyl-[acp] + CO2 + Acyl-carrier protein (R04960, EC 2.3.1.179, 2.3.1.41). Catalysed by 3-oxoacyl-[acyl-carrier-protein] synthase I: fabB, I6H43_15110; 3-oxoacyl-[acyl-carrier-protein] synthase II: fabF, I6H43_15095.
(14) 3-Oxodecanoyl-[acp] => (3R)-3-Hydroxydecanoyl-[acyl-carrier protein]. (3R)-3-Hydroxydecanoyl-[acyl-carrier protein] + NADP+ <=> 3-Oxodecanoyl-[acp] + NADPH (R04534, EC 1.1.1.100). Catalysed by 3-oxoacyl-[acyl-carrier protein] reductase: fabG, I6H43_02520, I6H43_20470.
(15) (3R)-3-Hydroxydecanoyl-[acyl-carrier protein] => trans-Dec-2-enoyl-[acp]. (3R)-3-Hydroxydecanoyl-[acyl-carrier protein] <=> trans-Dec-2-enoyl-[acp] + H2O (R04535, EC 4.2.1.59). Catalysed by 3-hydroxyacyl-[acyl-carrier protein] dehydratase / trans-2-decenoyl-[acyl-carrier protein] isomerase: fabA; 3-hydroxyacyl-[acyl-carrier-protein] dehydratase: fabZ.
(16) trans-Dec-2-enoyl-[acp] => Decanoyl-[acp]. Decanoyl-[acp] + NAD+ <=> trans-Dec-2-enoyl-[acp] + NADH + H+ (R04961, EC 1.3.1.9). Catalysed by enoyl-[acyl-carrier protein] reductase / trans-2-enoyl-CoA reductase (NAD+): I6H43_10920, I6H43_18150.
(17) Decanoyl-[acp] + Malonyl-[acyl-carrier protein] => 3-Oxododecanoyl-[acp]. Decanoyl-[acp] + Malonyl-[acyl-carrier protein] <=> 3-Oxododecanoyl-[acp] + CO2 + Acyl-carrier protein (R04963, EC 2.3.1.179, 2.3.1.41). Catalysed by 3-oxoacyl-[acyl-carrier-protein] synthase I: fabB, I6H43_15110; 3-oxoacyl-[acyl-carrier-protein] synthase II: fabF, I6H43_15095.
(18) 3-Oxododecanoyl-[acp] => (3R)-3-Hydroxydodecanoyl-[acyl-carrier protein]. (3R)-3-Hydroxydodecanoyl-[acyl-carrier protein] + NADP+ <=> 3-Oxododecanoyl-[acp] + NADPH + H+ (R04964, EC 1.1.1.100). Catalysed by 3-oxoacyl-[acyl-carrier protein] reductase: fabG, I6H43_02520, I6H43_20470.
(19) (3R)-3-Hydroxydodecanoyl-[acyl-carrier protein] => trans-Dodec-2-enoyl-[acp]. (3R)-3-Hydroxydodecanoyl-[acyl-carrier protein] <=> trans-Dodec-2-enoyl-[acp] + H2O (R04965, EC 4.2.1.59). Catalysed by 3-hydroxyacyl-[acyl-carrier protein] dehydratase / trans-2-decenoyl-[acyl-carrier protein] isomerase: fabA; 3-hydroxyacyl-[acyl-carrier-protein] dehydratase: fabZ.
(20) trans-Dodec-2-enoyl-[acp] => Dodecanoyl-[acyl-carrier protein]. Dodecanoyl-[acyl-carrier protein] + NAD+ <=> trans-Dodec-2-enoyl-[acp] + NADH + H+ (R04724, EC 1.3.1.9). Catalysed by enoyl-[acyl-carrier protein] reductase / trans-2-enoyl-CoA reductase (NAD+): I6H43_10920, I6H43_18150.
(21) Dodecanoyl-[acyl-carrier protein] + Malonyl-[acyl-carrier protein] => 3-Oxotetradecanoyl-[acp]. Dodecanoyl-[acyl-carrier protein] + Malonyl-[acyl-carrier protein] <=> 3-Oxotetradecanoyl-[acp] + CO2 + Acyl-carrier protein (R04726, EC 2.3.1.179, 2.3.1.41). Catalysed by 3-oxoacyl-[acyl-carrier-protein] synthase I: fabB, I6H43_15110; 3-oxoacyl-[acyl-carrier-protein] synthase II: fabF, I6H43_15095.
(22) 3-Oxotetradecanoyl-[acp] => (3R)-3-Hydroxytetradecanoyl-[acyl-carrier protein]. (3R)-3-Hydroxytetradecanoyl-[acyl-carrier protein] + NADP+ <=> 3-Oxotetradecanoyl-[acp] + NADPH + H+ (R04566, EC 1.1.1.100). Catalysed by 3-oxoacyl-[acyl-carrier protein] reductase: fabG, I6H43_02520, I6H43_20470.
(23) (3R)-3-Hydroxytetradecanoyl-[acyl-carrier protein] => trans-Tetradec-2-enoyl-[acp]. (3R)-3-Hydroxytetradecanoyl-[acyl-carrier protein] <=> trans-Tetradec-2-enoyl-[acp] + H2O (R04568, EC 4.2.1.59). Catalysed by 3-hydroxyacyl-[acyl-carrier protein] dehydratase / trans-2-decenoyl-[acyl-carrier protein] isomerase: fabA; 3-hydroxyacyl-[acyl-carrier-protein] dehydratase: fabZ.
(24) trans-Tetradec-2-enoyl-[acp] => Tetradecanoyl-[acp]. Tetradecanoyl-[acp] + NAD+ <=> trans-Tetradec-2-enoyl-[acp] + NADH + H+ (R04966, EC 1.3.1.9). Catalysed by enoyl-[acyl-carrier protein] reductase / trans-2-enoyl-CoA reductase (NAD+): I6H43_10920, I6H43_18150.
(25) Tetradecanoyl-[acp] + Malonyl-[acyl-carrier protein] => 3-Oxohexadecanoyl-[acp]. Tetradecanoyl-[acp] + Malonyl-[acyl-carrier protein] <=> 3-Oxohexadecanoyl-[acp] + CO2 + Acyl-carrier protein (R04968, EC 2.3.1.179, 2.3.1.41). Catalysed by 3-oxoacyl-[acyl-carrier-protein] synthase I: fabB, I6H43_15110; 3-oxoacyl-[acyl-carrier-protein] synthase II: fabF, I6H43_15095.
(26) 3-Oxohexadecanoyl-[acp] => (3R)-3-Hydroxypalmitoyl-[acyl-carrier protein]. (3R)-3-Hydroxypalmitoyl-[acyl-carrier protein] + NADP+ <=> 3-Oxohexadecanoyl-[acp] + NADPH + H+ (R04543, EC 1.1.1.100). Catalysed by 3-oxoacyl-[acyl-carrier protein] reductase: fabG, I6H43_02520, I6H43_20470.
(27) (3R)-3-Hydroxypalmitoyl-[acyl-carrier protein] => trans-Hexadec-2-enoyl-[acp]. (3R)-3-Hydroxypalmitoyl-[acyl-carrier protein] <=> trans-Hexadec-2-enoyl-[acp] + H2O (R04544, EC 4.2.1.59). Catalysed by 3-hydroxyacyl-[acyl-carrier protein] dehydratase / trans-2-decenoyl-[acyl-carrier protein] isomerase: fabA; 3-hydroxyacyl-[acyl-carrier-protein] dehydratase: fabZ.
(28) trans-Hexadec-2-enoyl-[acp] => Hexadecanoyl-[acp]. Hexadecanoyl-[acp] + NAD+ <=> trans-Hexadec-2-enoyl-[acp] + NADH + H+ (R04969, EC 1.3.1.9). Catalysed by enoyl-[acyl-carrier protein] reductase / trans-2-enoyl-CoA reductase (NAD+): I6H43_10920, I6H43_18150.

## beta-Oxidation (module M00087, complete in this genome)
(1) Palmitoyl-CoA => trans-Hexadec-2-enoyl-CoA. Reaction R01279.
(2) trans-Hexadec-2-enoyl-CoA <=> (S)-3-Hydroxyhexadecanoyl-CoA. (S)-3-Hydroxyhexadecanoyl-CoA <=> trans-Hexadec-2-enoyl-CoA + H2O (R04738, EC 4.2.1.17). Catalysed by 3-hydroxyacyl-CoA dehydrogenase / enoyl-CoA hydratase / 3-hydroxybutyryl-CoA epimerase: fadJ (I6H43_20910); 3-hydroxyacyl-CoA dehydrogenase / enoyl-CoA hydratase / 3-hydroxybutyryl-CoA epimerase / enoyl-CoA isomerase: fadB (I6H43_10195).
(3) (S)-3-Hydroxyhexadecanoyl-CoA <=> 3-Oxopalmitoyl-CoA. (S)-3-Hydroxyhexadecanoyl-CoA + NAD+ <=> 3-Oxopalmitoyl-CoA + NADH + H+ (R04737, EC 1.1.1.35). Catalysed by 3-hydroxyacyl-CoA dehydrogenase / enoyl-CoA hydratase / 3-hydroxybutyryl-CoA epimerase: fadJ; 3-hydroxyacyl-CoA dehydrogenase / enoyl-CoA hydratase / 3-hydroxybutyryl-CoA epimerase / enoyl-CoA isomerase: fadB.
(4) 3-Oxopalmitoyl-CoA <=> Tetradecanoyl-CoA + Acetyl-CoA. Tetradecanoyl-CoA + Acetyl-CoA <=> CoA + 3-Oxopalmitoyl-CoA (R03991, EC 2.3.1.16). Catalysed by acetyl-CoA acyltransferase: fadA (I6H43_10200), fadI (I6H43_20905).
(5) Tetradecanoyl-CoA => trans-Tetradec-2-enoyl-CoA. Reaction R03990.
(6) trans-Tetradec-2-enoyl-CoA <=> (S)-3-Hydroxytetradecanoyl-CoA. (S)-3-Hydroxytetradecanoyl-CoA <=> trans-Tetradec-2-enoyl-CoA + H2O (R04740, EC 4.2.1.17). Catalysed by 3-hydroxyacyl-CoA dehydrogenase / enoyl-CoA hydratase / 3-hydroxybutyryl-CoA epimerase: fadJ; 3-hydroxyacyl-CoA dehydrogenase / enoyl-CoA hydratase / 3-hydroxybutyryl-CoA epimerase / enoyl-CoA isomerase: fadB.
(7) (S)-3-Hydroxytetradecanoyl-CoA <=> 3-Oxotetradecanoyl-CoA. (S)-3-Hydroxytetradecanoyl-CoA + NAD+ <=> 3-Oxotetradecanoyl-CoA + NADH (R04739, EC 1.1.1.35). Catalysed by 3-hydroxyacyl-CoA dehydrogenase / enoyl-CoA hydratase / 3-hydroxybutyryl-CoA epimerase: fadJ; 3-hydroxyacyl-CoA dehydrogenase / enoyl-CoA hydratase / 3-hydroxybutyryl-CoA epimerase / enoyl-CoA isomerase: fadB.
(8) 3-Oxotetradecanoyl-CoA <=> Lauroyl-CoA + Acetyl-CoA. Lauroyl-CoA + Acetyl-CoA <=> CoA + 3-Oxotetradecanoyl-CoA (R03858, EC 2.3.1.16). Catalysed by acetyl-CoA acyltransferase: fadA, fadI.
(9) Lauroyl-CoA => 2-trans-Dodecenoyl-CoA. Reaction R03857.
(10) 2-trans-Dodecenoyl-CoA <=> (S)-3-Hydroxydodecanoyl-CoA. (S)-3-Hydroxydodecanoyl-CoA <=> 2-trans-Dodecenoyl-CoA + H2O (R04170, EC 4.2.1.17). Catalysed by 3-hydroxyacyl-CoA dehydrogenase / enoyl-CoA hydratase / 3-hydroxybutyryl-CoA epimerase: fadJ; 3-hydroxyacyl-CoA dehydrogenase / enoyl-CoA hydratase / 3-hydroxybutyryl-CoA epimerase / enoyl-CoA isomerase: fadB.
(11) (S)-3-Hydroxydodecanoyl-CoA <=> 3-Oxododecanoyl-CoA. (S)-3-Hydroxydodecanoyl-CoA + NAD+ <=> 3-Oxododecanoyl-CoA + NADH + H+ (R04741, EC 1.1.1.35). Catalysed by 3-hydroxyacyl-CoA dehydrogenase / enoyl-CoA hydratase / 3-hydroxybutyryl-CoA epimerase: fadJ; 3-hydroxyacyl-CoA dehydrogenase / enoyl-CoA hydratase / 3-hydroxybutyryl-CoA epimerase / enoyl-CoA isomerase: fadB.
(12) 3-Oxododecanoyl-CoA <=> Decanoyl-CoA + Acetyl-CoA. Decanoyl-CoA + Acetyl-CoA <=> CoA + 3-Oxododecanoyl-CoA (R04742, EC 2.3.1.16). Catalysed by acetyl-CoA acyltransferase: fadA, fadI.
(13) Decanoyl-CoA => trans-Dec-2-enoyl-CoA. Reaction R04754.
(14) trans-Dec-2-enoyl-CoA <=> (S)-Hydroxydecanoyl-CoA. (S)-Hydroxydecanoyl-CoA <=> trans-Dec-2-enoyl-CoA + H2O (R04744, EC 4.2.1.17). Catalysed by 3-hydroxyacyl-CoA dehydrogenase / enoyl-CoA hydratase / 3-hydroxybutyryl-CoA epimerase: fadJ; 3-hydroxyacyl-CoA dehydrogenase / enoyl-CoA hydratase / 3-hydroxybutyryl-CoA epimerase / enoyl-CoA isomerase: fadB.
(15) (S)-Hydroxydecanoyl-CoA <=> 3-Oxodecanoyl-CoA. Reaction R04743.
(16) 3-Oxodecanoyl-CoA <=> Octanoyl-CoA + Acetyl-CoA. Octanoyl-CoA + Acetyl-CoA <=> CoA + 3-Oxodecanoyl-CoA (R03778, EC 2.3.1.16). Catalysed by acetyl-CoA acyltransferase: fadA, fadI.
(17) Octanoyl-CoA => trans-Oct-2-enoyl-CoA. Reaction R03777.
(18) trans-Oct-2-enoyl-CoA <=> (S)-3-Hydroxyoctanoyl-CoA. (S)-3-Hydroxyoctanoyl-CoA <=> trans-Oct-2-enoyl-CoA + H2O (R04746, EC 4.2.1.17). Catalysed by 3-hydroxyacyl-CoA dehydrogenase / enoyl-CoA hydratase / 3-hydroxybutyryl-CoA epimerase: fadJ; 3-hydroxyacyl-CoA dehydrogenase / enoyl-CoA hydratase / 3-hydroxybutyryl-CoA epimerase / enoyl-CoA isomerase: fadB.
(19) (S)-3-Hydroxyoctanoyl-CoA <=> 3-Oxooctanoyl-CoA. (S)-3-Hydroxyoctanoyl-CoA + NAD+ <=> 3-Oxooctanoyl-CoA + NADH + H+ (R04745, EC 1.1.1.35). Catalysed by 3-hydroxyacyl-CoA dehydrogenase / enoyl-CoA hydratase / 3-hydroxybutyryl-CoA epimerase: fadJ; 3-hydroxyacyl-CoA dehydrogenase / enoyl-CoA hydratase / 3-hydroxybutyryl-CoA epimerase / enoyl-CoA isomerase: fadB.
(20) 3-Oxooctanoyl-CoA <=> Hexanoyl-CoA + Acetyl-CoA. Hexanoyl-CoA + Acetyl-CoA <=> CoA + 3-Oxooctanoyl-CoA (R04747, EC 2.3.1.16). Catalysed by acetyl-CoA acyltransferase: fadA, fadI.
(21) Hexanoyl-CoA => trans-Hex-2-enoyl-CoA. Reaction R04751.
(22) trans-Hex-2-enoyl-CoA <=> (S)-Hydroxyhexanoyl-CoA. (S)-Hydroxyhexanoyl-CoA <=> trans-Hex-2-enoyl-CoA + H2O (R04749, EC 4.2.1.17). Catalysed by 3-hydroxyacyl-CoA dehydrogenase / enoyl-CoA hydratase / 3-hydroxybutyryl-CoA epimerase: fadJ; 3-hydroxyacyl-CoA dehydrogenase / enoyl-CoA hydratase / 3-hydroxybutyryl-CoA epimerase / enoyl-CoA isomerase: fadB.
(23) (S)-Hydroxyhexanoyl-CoA <=> 3-Oxohexanoyl-CoA. (S)-Hydroxyhexanoyl-CoA + NAD+ <=> 3-Oxohexanoyl-CoA + NADH + H+ (R04748, EC 1.1.1.35). Catalysed by 3-hydroxyacyl-CoA dehydrogenase / enoyl-CoA hydratase / 3-hydroxybutyryl-CoA epimerase: fadJ; 3-hydroxyacyl-CoA dehydrogenase / enoyl-CoA hydratase / 3-hydroxybutyryl-CoA epimerase / enoyl-CoA isomerase: fadB.
(24) 3-Oxohexanoyl-CoA <=> Butanoyl-CoA + Acetyl-CoA. Acetyl-CoA + Butanoyl-CoA <=> CoA + 3-Oxohexanoyl-CoA (R01177, EC 2.3.1.16, 2.3.1.9). Catalysed by acetyl-CoA C-acetyltransferase: I6H43_20845; acetyl-CoA acyltransferase: fadA, fadI.
(25) Butanoyl-CoA <=> Crotonoyl-CoA. Reaction R01175.
(26) Crotonoyl-CoA <=> (S)-3-Hydroxybutanoyl-CoA. (S)-3-Hydroxybutanoyl-CoA <=> Crotonoyl-CoA + H2O (R03026, EC 4.2.1.17). Catalysed by 3-hydroxyacyl-CoA dehydrogenase / enoyl-CoA hydratase / 3-hydroxybutyryl-CoA epimerase: fadJ; 3-hydroxyacyl-CoA dehydrogenase / enoyl-CoA hydratase / 3-hydroxybutyryl-CoA epimerase / enoyl-CoA isomerase: fadB.
(27) (S)-3-Hydroxybutanoyl-CoA <=> Acetoacetyl-CoA. (S)-3-Hydroxybutanoyl-CoA + NAD+ <=> Acetoacetyl-CoA + NADH + H+ (R01975, EC 1.1.1.35). Catalysed by 3-hydroxyacyl-CoA dehydrogenase / enoyl-CoA hydratase / 3-hydroxybutyryl-CoA epimerase: fadJ; 3-hydroxyacyl-CoA dehydrogenase / enoyl-CoA hydratase / 3-hydroxybutyryl-CoA epimerase / enoyl-CoA isomerase: fadB.
(28) Acetoacetyl-CoA <=> Acetyl-CoA. 2 Acetyl-CoA <=> CoA + Acetoacetyl-CoA (R00238, EC 2.3.1.16, 2.3.1.9). Catalysed by acetyl-CoA C-acetyltransferase: I6H43_20845; acetyl-CoA acyltransferase: fadA, fadI.

## Fatty acid biosynthesis, initiation (module M00082, complete in this genome)
(1) Acetyl-CoA => Malonyl-CoA. ATP + Acetyl-CoA + HCO3- <=> ADP + Orthophosphate + Malonyl-CoA (R00742, EC 6.4.1.2). Catalysed by acetyl-CoA carboxylase, biotin carboxylase subunit: accC (I6H43_06095); acetyl-CoA carboxylase carboxyl transferase subunit alpha: accA (I6H43_05275); acetyl-CoA carboxylase carboxyl transferase subunit beta: I6H43_01975; acetyl-CoA carboxylase biotin carboxyl carrier protein: I6H43_06090.
(2) Malonyl-CoA => Malonyl-[acyl-carrier protein]. Malonyl-CoA + Acyl-carrier protein <=> CoA + Malonyl-[acyl-carrier protein] (R01626, EC 2.3.1.39). Catalysed by [acyl-carrier-protein] S-malonyltransferase: fabD (I6H43_00045).
(3) From the substrate of step 1: Acetyl-CoA => Acetyl-[acyl-carrier protein]. Reaction R01624.
(4) Acetyl-[acyl-carrier protein] + Malonyl-[acyl-carrier protein] => Acetoacetyl-[acp]. Reaction R04355 (fabB, I6H43_15110, fabF, I6H43_15095), as in step 1 of module M00083.
* Alternative to steps 3-4: Acetyl-CoA + Malonyl-[acyl-carrier protein] => Acetoacetyl-[acp]. Acetyl-CoA + Malonyl-[acyl-carrier protein] <=> Acetoacetyl-[acp] + CoA + CO2 (R10707, EC 2.3.1.180). Catalysed by 3-oxoacyl-[acyl-carrier-protein] synthase III: I6H43_00040, I6H43_05785.

## Further reactions
* Hexadecanoic acid => Palmitoyl-CoA. ATP + Hexadecanoic acid + CoA <=> AMP + Palmitoyl-CoA + Diphosphate (R01280, EC 6.2.1.3). Catalysed by long-chain-fatty-acid---CoA ligase: I6H43_01555, I6H43_07310, fadD (I6H43_21235).
* Hexadecanoyl-[acp] => 3-Oxostearoyl-[acp]. Hexadecanoyl-[acp] + Malonyl-[acyl-carrier protein] <=> 3-Oxostearoyl-[acp] + Acyl-carrier protein + CO2 (R07762, EC 2.3.1.179, 2.3.1.41). Catalysed by 3-oxoacyl-[acyl-carrier-protein] synthase I: fabB, I6H43_15110; 3-oxoacyl-[acyl-carrier-protein] synthase II: fabF, I6H43_15095.
* 3-Oxostearoyl-[acp] => (3R)-3-Hydroxyoctadecanoyl-[acyl-carrier protein]. 3-Oxostearoyl-[acp] + NADPH + H+ <=> (3R)-3-Hydroxyoctadecanoyl-[acyl-carrier protein] + NADP+ (R07763, EC 1.1.1.100). Catalysed by 3-oxoacyl-[acyl-carrier protein] reductase: fabG, I6H43_02520, I6H43_20470.
* (3R)-3-Hydroxyoctadecanoyl-[acyl-carrier protein] => (2E)-Octadecenoyl-[acp]. (3R)-3-Hydroxyoctadecanoyl-[acyl-carrier protein] <=> (2E)-Octadecenoyl-[acp] + H2O (R07764, EC 2.3.1.-, 4.2.1.-). Catalysed by 3-hydroxyacyl-[acyl-carrier-protein] dehydratase: fabZ.
* Links Stearoyl-CoA and Oleoyl-CoA. Stearoyl-CoA + 2 Ferrocytochrome b5 + Oxygen + 2 H+ <=> Oleoyl-CoA + 2 Ferricytochrome b5 + 2 H2O (R02222, EC 1.14.19.1). Catalysed by stearoyl-CoA desaturase (Delta-9 desaturase): I6H43_08935.

## Modules complete in this genome
* beta-Oxidation, acyl-CoA synthesis (M00086)
* Fatty acid biosynthesis, initiation (M00082)
* Fatty acid biosynthesis, elongation (M00083)
* beta-Oxidation (M00087)
